Biosynthesis of secondary metabolites - Streptomyces pactum (part 1 of 3)
KEGG pathway spac01110
Organism: Streptomyces pactum (Prokaryotes > Bacteria > Actinomycetota > Streptomyces)
The steps and any description are KEGG's general ones. This genome's genes are matched to them by orthology.
Class: Pathway map

Valine/isoleucine biosynthesis, pyruvate => valine / 2-oxobutanoate => isoleucine (module M00019, complete in this genome)
1. Pyruvate <=> (S)-2-Acetolactate. (S)-2-Acetolactate + CO2 <=> 2 Pyruvate (R00226, EC 2.2.1.6). Catalysed by acetolactate synthase I/II/III large subunit: B1H29_11070, B1H29_23605; acetolactate synthase I/III small subunit: B1H29_11065.
2. (S)-2-Acetolactate <=> 3-Hydroxy-3-methyl-2-oxobutanoic acid (R05071, EC 1.1.1.86). Catalysed by ketol-acid reductoisomerase: B1H29_11060.
3. 3-Hydroxy-3-methyl-2-oxobutanoic acid <=> (R)-2,3-Dihydroxy-3-methylbutanoate. (R)-2,3-Dihydroxy-3-methylbutanoate + NADP+ <=> 3-Hydroxy-3-methyl-2-oxobutanoic acid + NADPH + H+ (R04440, EC 1.1.1.86). Catalysed by ketol-acid reductoisomerase: B1H29_11060.
- Alternative to steps 2-3: (S)-2-Acetolactate => (R)-2,3-Dihydroxy-3-methylbutanoate. (R)-2,3-Dihydroxy-3-methylbutanoate + NADP+ <=> (S)-2-Acetolactate + NADPH + H+ (R04439, EC 1.1.1.86). Catalysed by ketol-acid reductoisomerase: B1H29_11060.
4. (R)-2,3-Dihydroxy-3-methylbutanoate <=> 3-Methyl-2-oxobutanoic acid. (R)-2,3-Dihydroxy-3-methylbutanoate <=> 3-Methyl-2-oxobutanoic acid + H2O (R04441, EC 4.2.1.9). Catalysed by dihydroxy-acid dehydratase: B1H29_16385.
5. 3-Methyl-2-oxobutanoic acid <=> L-Valine. L-Valine + 2-Oxoglutarate <=> 3-Methyl-2-oxobutanoic acid + L-Glutamate (R01214, EC 2.6.1.42). Catalysed by branched-chain amino acid aminotransferase: B1H29_11015, B1H29_29870.
6. New starting compound: 2-Oxobutanoate <=> (S)-2-Aceto-2-hydroxybutanoate. Pyruvate + 2-Oxobutanoate <=> (S)-2-Aceto-2-hydroxybutanoate + CO2 (R08648, EC 2.2.1.6). Catalysed by acetolactate synthase I/II/III large subunit: B1H29_11070, B1H29_23605; acetolactate synthase I/III small subunit: B1H29_11065.
7. (S)-2-Aceto-2-hydroxybutanoate <=> (R)-3-Hydroxy-3-methyl-2-oxopentanoate (R05069, EC 1.1.1.86). Catalysed by ketol-acid reductoisomerase: B1H29_11060.
8. (R)-3-Hydroxy-3-methyl-2-oxopentanoate <=> (R)-2,3-Dihydroxy-3-methylpentanoate. (R)-2,3-Dihydroxy-3-methylpentanoate + NADP+ <=> (R)-3-Hydroxy-3-methyl-2-oxopentanoate + NADPH + H+ (R05068, EC 1.1.1.86). Catalysed by ketol-acid reductoisomerase: B1H29_11060.
9. (R)-2,3-Dihydroxy-3-methylpentanoate <=> (S)-3-Methyl-2-oxopentanoic acid. (R)-2,3-Dihydroxy-3-methylpentanoate <=> (S)-3-Methyl-2-oxopentanoic acid + H2O (R05070, EC 4.2.1.9). Catalysed by dihydroxy-acid dehydratase: B1H29_16385.
10. (S)-3-Methyl-2-oxopentanoic acid <=> L-Isoleucine. L-Isoleucine + 2-Oxoglutarate <=> (S)-3-Methyl-2-oxopentanoic acid + L-Glutamate (R02199, EC 2.6.1.42). Catalysed by branched-chain amino acid aminotransferase: B1H29_11015, B1H29_29870.

Histidine biosynthesis, PRPP => histidine (module M00026, complete in this genome)
1. 5-Phospho-alpha-D-ribose 1-diphosphate <=> 1-(5-Phospho-D-ribosyl)-ATP. 1-(5-Phospho-D-ribosyl)-ATP + Diphosphate <=> ATP + 5-Phospho-alpha-D-ribose 1-diphosphate (R01071, EC 2.4.2.17). Catalysed by ATP phosphoribosyltransferase: B1H29_30400.
2. 1-(5-Phospho-D-ribosyl)-ATP <=> Phosphoribosyl-AMP. 1-(5-Phospho-D-ribosyl)-ATP + H2O <=> Phosphoribosyl-AMP + Diphosphate (R04035, EC 3.6.1.31). Catalysed by phosphoribosyl-ATP pyrophosphohydrolase: B1H29_30395.
3. Phosphoribosyl-AMP <=> 5-(5-Phospho-D-ribosylaminoformimino)-1-(5-phosphoribosyl)-imidazole-4-carboxamide. Phosphoribosyl-AMP + H2O <=> 5-(5-Phospho-D-ribosylaminoformimino)-1-(5-phosphoribosyl)-imidazole-4-carboxamide (R04037, EC 3.5.4.19). Catalysed by phosphoribosyl-AMP cyclohydrolase: B1H29_27150.
4. 5-(5-Phospho-D-ribosylaminoformimino)-1-(5-phosphoribosyl)-imidazole-4-carboxamide <=> N-(5'-Phospho-D-1'-ribulosylformimino)-5-amino-1-(5''-phospho-D-ribosyl)-4-imidazolecarboxamide (R04640, EC 5.3.1.16). Catalysed by phosphoribosyl isomerase A: B1H29_27120.
5. N-(5'-Phospho-D-1'-ribulosylformimino)-5-amino-1-(5''-phospho-D-ribosyl)-4-imidazolecarboxamide <=> D-erythro-1-(Imidazol-4-yl)glycerol 3-phosphate. N-(5'-Phospho-D-1'-ribulosylformimino)-5-amino-1-(5''-phospho-D-ribosyl)-4-imidazolecarboxamide + L-Glutamine <=> D-erythro-1-(Imidazol-4-yl)glycerol 3-phosphate + 1-(5'-Phosphoribosyl)-5-amino-4-imidazolecarboxamide + L-Glutamate (R04558, EC 4.3.2.10). Catalysed by imidazole glycerol-phosphate synthase subunit HisF: B1H29_27130; imidazole glycerol-phosphate synthase subunit HisH: B1H29_27115.
6. D-erythro-1-(Imidazol-4-yl)glycerol 3-phosphate <=> 3-(Imidazol-4-yl)-2-oxopropyl phosphate. D-erythro-1-(Imidazol-4-yl)glycerol 3-phosphate <=> 3-(Imidazol-4-yl)-2-oxopropyl phosphate + H2O (R03457, EC 4.2.1.19). Catalysed by imidazoleglycerol-phosphate dehydratase: B1H29_27110.
7. 3-(Imidazol-4-yl)-2-oxopropyl phosphate <=> L-Histidinol phosphate. L-Histidinol phosphate + 2-Oxoglutarate <=> 3-(Imidazol-4-yl)-2-oxopropyl phosphate + L-Glutamate (R03243, EC 2.6.1.9). Catalysed by histidinol-phosphate aminotransferase: B1H29_18880, B1H29_27105, B1H29_28185.
8. L-Histidinol phosphate <=> L-Histidinol. L-Histidinol phosphate + H2O <=> L-Histidinol + Orthophosphate (R03013, EC 3.1.3.15). Catalysed by histidinol-phosphatase: B1H29_12510.
9. L-Histidinol <=> L-Histidinal. L-Histidinol + NAD+ <=> L-Histidinal + NADH + H+ (R03012, EC 1.1.1.23). Catalysed by histidinol dehydrogenase: B1H29_27100.
10. L-Histidinal <=> L-Histidine. L-Histidinal + H2O + NAD+ <=> L-Histidine + NADH + H+ (R01163, EC 1.1.1.23). Catalysed by histidinol dehydrogenase: B1H29_27100.

C5 isoprenoid biosynthesis, non-mevalonate pathway (module M00096, complete in this genome)
1. D-Glyceraldehyde 3-phosphate + Pyruvate <=> 1-Deoxy-D-xylulose 5-phosphate. Pyruvate + D-Glyceraldehyde 3-phosphate <=> 1-Deoxy-D-xylulose 5-phosphate + CO2 (R05636, EC 2.2.1.7). Catalysed by 1-deoxy-D-xylulose-5-phosphate synthase: B1H29_05410, B1H29_08650.
2. 1-Deoxy-D-xylulose 5-phosphate <=> 2-C-Methyl-D-erythritol 4-phosphate. 2-C-Methyl-D-erythritol 4-phosphate + NADP+ <=> 1-Deoxy-D-xylulose 5-phosphate + NADPH + H+ (R05688, EC 1.1.1.267). Catalysed by 1-deoxy-D-xylulose-5-phosphate reductoisomerase: B1H29_10250.
3. 2-C-Methyl-D-erythritol 4-phosphate <=> 4-(Cytidine 5'-diphospho)-2-C-methyl-D-erythritol. 2-C-Methyl-D-erythritol 4-phosphate + CTP <=> 4-(Cytidine 5'-diphospho)-2-C-methyl-D-erythritol + Diphosphate (R05633, EC 2.7.7.60). Catalysed by 2-C-methyl-D-erythritol 4-phosphate cytidylyltransferase: B1H29_20360.
4. 4-(Cytidine 5'-diphospho)-2-C-methyl-D-erythritol <=> 2-Phospho-4-(cytidine 5'-diphospho)-2-C-methyl-D-erythritol. 4-(Cytidine 5'-diphospho)-2-C-methyl-D-erythritol + ATP <=> 2-Phospho-4-(cytidine 5'-diphospho)-2-C-methyl-D-erythritol + ADP (R05634, EC 2.7.1.148). Catalysed by 4-diphosphocytidyl-2-C-methyl-D-erythritol kinase: B1H29_21730.
5. 2-Phospho-4-(cytidine 5'-diphospho)-2-C-methyl-D-erythritol <=> 2-C-Methyl-D-erythritol 2,4-cyclodiphosphate. 2-Phospho-4-(cytidine 5'-diphospho)-2-C-methyl-D-erythritol <=> 2-C-Methyl-D-erythritol 2,4-cyclodiphosphate + CMP (R05637, EC 4.6.1.12). Catalysed by 2-C-methyl-D-erythritol 2,4-cyclodiphosphate synthase: B1H29_20365.
6. 2-C-Methyl-D-erythritol 2,4-cyclodiphosphate <=> 1-Hydroxy-2-methyl-2-butenyl 4-diphosphate. 2-C-Methyl-D-erythritol 2,4-cyclodiphosphate + 2 Reduced ferredoxin <=> 1-Hydroxy-2-methyl-2-butenyl 4-diphosphate + H2O + 2 Oxidized ferredoxin (R08689, EC 1.17.7.1). Catalysed by (E)-4-hydroxy-3-methylbut-2-enyl-diphosphate synthase: B1H29_05415, B1H29_10240. Alternatively: 1-Hydroxy-2-methyl-2-butenyl 4-diphosphate + H2O + Oxidized flavodoxin <=> 2-C-Methyl-D-erythritol 2,4-cyclodiphosphate + Reduced flavodoxin (R10859, EC 1.17.7.3). Catalysed by (E)-4-hydroxy-3-methylbut-2-enyl-diphosphate synthase: B1H29_05415, B1H29_10240.
7. 1-Hydroxy-2-methyl-2-butenyl 4-diphosphate <=> Isopentenyl diphosphate. 1-Hydroxy-2-methyl-2-butenyl 4-diphosphate + 2 Reduced ferredoxin + 2 H+ <=> Isopentenyl diphosphate + 2 Oxidized ferredoxin + H2O (R05884, EC 1.17.7.4). Catalysed by 4-hydroxy-3-methylbut-2-en-1-yl diphosphate reductase: B1H29_13270.
8. Isopentenyl diphosphate <=> Dimethylallyl diphosphate (R01123, EC 5.3.3.2). Catalysed by isopentenyl-diphosphate Delta-isomerase: B1H29_05505.

Siroheme biosynthesis, glutamyl-tRNA => siroheme (module M00846, complete in this genome)
1. L-Glutamyl-tRNA(Glu) <=> (S)-4-Amino-5-oxopentanoate. L-Glutamyl-tRNA(Glu) + NADPH + H+ <=> (S)-4-Amino-5-oxopentanoate + tRNA(Glu) + NADP+ (R04109, EC 1.2.1.70). Catalysed by glutamyl-tRNA reductase: B1H29_16240.
2. (S)-4-Amino-5-oxopentanoate <=> 5-Aminolevulinate. 5-Aminolevulinate <=> (S)-4-Amino-5-oxopentanoate (R02272, EC 5.4.3.8). Catalysed by glutamate-1-semialdehyde 2,1-aminomutase: B1H29_15995.
3. 5-Aminolevulinate <=> Porphobilinogen. 2 5-Aminolevulinate <=> Porphobilinogen + 2 H2O (R00036, EC 4.2.1.24). Catalysed by porphobilinogen synthase: B1H29_16210.
4. Porphobilinogen <=> Hydroxymethylbilane. 4 Porphobilinogen + H2O <=> Hydroxymethylbilane + 4 Ammonia (R00084, EC 2.5.1.61). Catalysed by hydroxymethylbilane synthase: B1H29_16235, B1H29_33935.
5. Hydroxymethylbilane <=> Uroporphyrinogen III. Hydroxymethylbilane <=> Uroporphyrinogen III + H2O (R03165, EC 4.2.1.75). Catalysed by uroporphyrinogen-III synthase: B1H29_22710; uroporphyrinogen III methyltransferase / synthase: B1H29_16230.
6. Uroporphyrinogen III <=> Precorrin 2. 2 S-Adenosyl-L-methionine + Uroporphyrinogen III <=> 2 S-Adenosyl-L-homocysteine + Precorrin 2 (R03194, EC 2.1.1.107). Catalysed by uroporphyrin-III C-methyltransferase / precorrin-2 dehydrogenase / sirohydrochlorin ferrochelatase: B1H29_29810; uroporphyrinogen III methyltransferase / synthase: B1H29_16230.
7. Precorrin 2 <=> Sirohydrochlorin. Precorrin 2 + NAD+ <=> Sirohydrochlorin + NADH + H+ (R03947, EC 1.3.1.76). Catalysed by uroporphyrin-III C-methyltransferase / precorrin-2 dehydrogenase / sirohydrochlorin ferrochelatase: B1H29_29810.
8. Sirohydrochlorin <=> Siroheme. Siroheme + 2 H+ <=> Fe2+ + Sirohydrochlorin (R02864, EC 4.99.1.4). Catalysed by uroporphyrin-III C-methyltransferase / precorrin-2 dehydrogenase / sirohydrochlorin ferrochelatase: B1H29_29810.

Threonine biosynthesis, aspartate => homoserine => threonine (module M00018, complete in this genome)
1. L-Aspartate <=> 4-Phospho-L-aspartate. ATP + L-Aspartate <=> ADP + 4-Phospho-L-aspartate (R00480, EC 2.7.2.4). Catalysed by aspartate kinase: B1H29_17240.
2. 4-Phospho-L-aspartate <=> L-Aspartate 4-semialdehyde. L-Aspartate 4-semialdehyde + Orthophosphate + NADP+ <=> 4-Phospho-L-aspartate + NADPH + H+ (R02291, EC 1.2.1.11). Catalysed by aspartate-semialdehyde dehydrogenase: B1H29_17235, B1H29_24180.
3. L-Aspartate 4-semialdehyde <=> L-Homoserine. L-Homoserine + NAD+ <=> L-Aspartate 4-semialdehyde + NADH + H+ (R01773, EC 1.1.1.3). Catalysed by homoserine dehydrogenase: B1H29_11960. Alternatively: L-Homoserine + NADP+ <=> L-Aspartate 4-semialdehyde + NADPH + H+ (R01775, EC 1.1.1.3). Catalysed by homoserine dehydrogenase: B1H29_11960.
4. L-Homoserine <=> O-Phospho-L-homoserine. ATP + L-Homoserine <=> ADP + O-Phospho-L-homoserine (R01771, EC 2.7.1.39). Catalysed by homoserine kinase: B1H29_11950.
5. O-Phospho-L-homoserine <=> L-Threonine. O-Phospho-L-homoserine + H2O <=> L-Threonine + Orthophosphate (R01466, EC 4.2.3.1). Catalysed by threonine synthase: B1H29_09185, B1H29_11955, B1H29_20650.

Lycopene biosynthesis, geranylgeranyl-PP => lycopene (module M00097, complete in this genome)
1. Geranylgeranyl diphosphate <=> Prephytoene diphosphate. 2 Geranylgeranyl diphosphate <=> Diphosphate + Prephytoene diphosphate (R02065, EC 2.5.1.32). Catalysed by 15-cis-phytoene synthase: B1H29_05450.
2. Prephytoene diphosphate <=> 15-cis-Phytoene. Prephytoene diphosphate <=> Diphosphate + 15-cis-Phytoene (R04218, EC 2.5.1.32). Catalysed by 15-cis-phytoene synthase: B1H29_05450.
3. 15-cis-Phytoene <=> 15,9'-dicis-Phytofluene. Reaction R09653. No gene is listed for this step.
4. 15,9'-dicis-Phytofluene <=> 9,15,9'-tricis-zeta-Carotene. Reaction R09654. No gene is listed for this step.
5. 9,15,9'-tricis-zeta-Carotene <=> 9,9'-dicis-zeta-Carotene. Reaction R09655. No gene is listed for this step.
6. 9,9'-dicis-zeta-Carotene <=> 7,9,9'-tricis-Neurosporene. Reaction R09656. No gene is listed for this step.
7. 7,9,9'-tricis-Neurosporene <=> 7,9,7',9'-tetracis-Lycopene. Reaction R09658. No gene is listed for this step.
8. 7,9,7',9'-tetracis-Lycopene <=> Lycopene. Reaction R07512. No gene is listed for this step.
9. From the product of step 2: 15-cis-Phytoene <=> all-trans-Phytofluene. 15-cis-Phytoene + Acceptor <=> all-trans-Phytofluene + Reduced acceptor (R09692, EC 1.3.99.28, 1.3.99.29, 1.3.99.31). Catalysed by phytoene desaturase: B1H29_34225.
10. all-trans-Phytofluene <=> all-trans-zeta-Carotene. all-trans-Phytofluene + Acceptor <=> all-trans-zeta-Carotene + Reduced acceptor (R04787, EC 1.3.99.28, 1.3.99.29, 1.3.99.31). Catalysed by phytoene desaturase: B1H29_34225.
11. all-trans-zeta-Carotene <=> all-trans-Neurosporene. all-trans-zeta-Carotene + Reduced acceptor + Oxygen <=> all-trans-Neurosporene + 2 H2O + Acceptor (R04798, EC 1.3.99.26, 1.3.99.28, 1.3.99.31). Catalysed by phytoene desaturase: B1H29_34225.
12. all-trans-Neurosporene <=> Lycopene. all-trans-Neurosporene + Reduced acceptor + Oxygen <=> Lycopene + Acceptor + 2 H2O (R04800, EC 1.3.99.26, 1.3.99.31). Catalysed by phytoene desaturase: B1H29_34225.

Ornithine-ammonia cycle (module M00978, complete in this genome)
1. Ammonia <=> L-Glutamine. ATP + L-Glutamate + Ammonia <=> ADP + Orthophosphate + L-Glutamine (R00253, EC 6.3.1.2). Catalysed by glutamine synthetase: B1H29_00785, B1H29_05235, B1H29_26175, B1H29_26330, B1H29_26365, B1H29_29505, B1H29_36275.
2. L-Glutamine <=> Carbamoyl phosphate. 2 ATP + L-Glutamine + HCO3- + H2O <=> 2 ADP + Orthophosphate + L-Glutamate + Carbamoyl phosphate (R00575, EC 6.3.5.5). Catalysed by carbamoyl-phosphate synthase large subunit: carB (B1H29_30205); carbamoyl-phosphate synthase small subunit: B1H29_30200.
3. Carbamoyl phosphate <=> L-Citrulline. Carbamoyl phosphate + L-Ornithine <=> Orthophosphate + L-Citrulline (R01398, EC 2.1.3.3). Catalysed by ornithine carbamoyltransferase: B1H29_08990.
4. L-Citrulline <=> N-(L-Arginino)succinate. ATP + L-Citrulline + L-Aspartate <=> AMP + Diphosphate + N-(L-Arginino)succinate (R01954, EC 6.3.4.5). Catalysed by argininosuccinate synthase: B1H29_32985.
5. N-(L-Arginino)succinate <=> L-Arginine. N-(L-Arginino)succinate <=> Fumarate + L-Arginine (R01086, EC 4.3.2.1). Catalysed by argininosuccinate lyase: B1H29_29725.
6. L-Arginine <=> CO2 + Ammonia. L-Arginine + 2 H2O <=> L-Ornithine + CO2 + 2 Ammonia (R13308, EC 3.5.3.27). Catalysed by arginine dihydrolase: B1H29_31435.

Pantothenate biosynthesis, valine/L-aspartate => pantothenate (module M00119, complete in this genome)
1. L-Valine <=> 3-Methyl-2-oxobutanoic acid. Reaction R01214 (B1H29_11015, B1H29_29870), as in step 5 of module M00019.
2. 3-Methyl-2-oxobutanoic acid <=> 2-Dehydropantoate. 5,10-Methylenetetrahydrofolate + 3-Methyl-2-oxobutanoic acid + H2O <=> Tetrahydrofolate + 2-Dehydropantoate (R01226, EC 2.1.2.11). Catalysed by 3-methyl-2-oxobutanoate hydroxymethyltransferase: B1H29_26140.
3. 2-Dehydropantoate <=> (R)-Pantoate. (R)-Pantoate + NADP+ <=> 2-Dehydropantoate + NADPH + H+ (R02472, EC 1.1.1.169). Catalysed by 2-dehydropantoate 2-reductase: B1H29_06275, B1H29_16870.
4. New starting compound: L-Aspartate <=> beta-Alanine. L-Aspartate <=> beta-Alanine + CO2 (R00489, EC 4.1.1.11). Catalysed by aspartate 1-decarboxylase: B1H29_04250.
5. (R)-Pantoate + beta-Alanine <=> Pantothenate. ATP + (R)-Pantoate + beta-Alanine <=> AMP + Diphosphate + Pantothenate (R02473, EC 6.3.2.1). Catalysed by pantoate--beta-alanine ligase: B1H29_16595.

Deferoxamine biosynthesis, lysine => deferoxamine E/B (module M01053, complete in this genome)
1. L-Lysine <=> Cadaverine. L-Lysine <=> Cadaverine + CO2 (R00462, EC 4.1.1.18). Catalysed by lysine decarboxylase: B1H29_23535.
2. Cadaverine => N-Hydroxycadaverine. Cadaverine + FADH2 + Oxygen <=> N-Hydroxycadaverine + FAD + H2O (R13598, EC 1.14.13.-). Catalysed by putrescine/cadaverine/1,3-diaminopropane N-hydroxylase: B1H29_23530, B1H29_27290.
3. N-Hydroxycadaverine => N1-Hydroxy-N1-succinylcadaverine. N-Hydroxycadaverine + Succinyl-CoA <=> N1-Hydroxy-N1-succinylcadaverine + CoA (R13599, EC 2.3.1.-). Catalysed by hydroxycadaverine acyltransferase: B1H29_23525.
4. N1-Hydroxy-N1-succinylcadaverine => Desferrioxamine G1. 3 N1-Hydroxy-N1-succinylcadaverine + ATP <=> Desferrioxamine G1 + Diphosphate + AMP + H2O (R13601, EC 6.3.2.-). Catalysed by desferrioxamine E synthetase: B1H29_23520.
5. Desferrioxamine G1 => Desferrioxamine E. Desferrioxamine G1 + ATP <=> Desferrioxamine E + Diphosphate + AMP (R13602, EC 2.3.1.-). Catalysed by desferrioxamine E synthetase: B1H29_23520.
6. From the product of step 2: N-Hydroxycadaverine => N-Hydroxy-N-acetylcadaverine. N-Hydroxycadaverine + Acetyl-CoA <=> N-Hydroxy-N-acetylcadaverine + CoA (R13600). Catalysed by hydroxycadaverine acyltransferase: B1H29_23525.
7. N-Hydroxy-N-acetylcadaverine + N1-Hydroxy-N1-succinylcadaverine => Deferoxamine. Reaction R13603. No gene is listed for this step.

Leucine biosynthesis, 2-oxoisovalerate => 2-oxoisocaproate (module M00432, complete in this genome)
1. 3-Methyl-2-oxobutanoic acid + Acetyl-CoA <=> alpha-Isopropylmalate. alpha-Isopropylmalate + CoA <=> Acetyl-CoA + 3-Methyl-2-oxobutanoic acid + H2O (R01213, EC 2.3.3.13). Catalysed by 2-isopropylmalate synthase: B1H29_10975, B1H29_24850.
2. alpha-Isopropylmalate <=> (2R,3S)-3-Isopropylmalate. alpha-Isopropylmalate <=> 2-Isopropylmaleate + H2O (R03968, EC 4.2.1.33). Catalysed by 3-isopropylmalate/(R)-2-methylmalate dehydratase large subunit: B1H29_10810; 3-isopropylmalate/(R)-2-methylmalate dehydratase small subunit: B1H29_10805. Then: (2R,3S)-3-Isopropylmalate <=> 2-Isopropylmaleate + H2O (R04001, EC 4.2.1.33). Catalysed by 3-isopropylmalate/(R)-2-methylmalate dehydratase large subunit: B1H29_10810; 3-isopropylmalate/(R)-2-methylmalate dehydratase small subunit: B1H29_10805.
3. (2R,3S)-3-Isopropylmalate => 4-Methyl-2-oxopentanoate. (2R,3S)-3-Isopropylmalate + NAD+ <=> (2S)-2-Isopropyl-3-oxosuccinate + NADH + H+ (R04426, EC 1.1.1.85). Catalysed by 3-isopropylmalate dehydrogenase: B1H29_11020, B1H29_35845. Then: 4-Methyl-2-oxopentanoate + CO2 <=> (2S)-2-Isopropyl-3-oxosuccinate (R01652). Non-enzymatic.

C10-C20 isoprenoid biosynthesis, bacteria (module M00364, complete in this genome)
1. Dimethylallyl diphosphate + Isopentenyl diphosphate <=> Geranyl diphosphate. Dimethylallyl diphosphate + Isopentenyl diphosphate <=> Diphosphate + Geranyl diphosphate (R01658, EC 2.5.1.1). Catalysed by geranylgeranyl diphosphate synthase, type I: B1H29_02230, B1H29_02245, B1H29_05435, B1H29_12300, B1H29_34175.
2. Geranyl diphosphate + Isopentenyl diphosphate <=> trans,trans-Farnesyl diphosphate. Geranyl diphosphate + Isopentenyl diphosphate <=> Diphosphate + trans,trans-Farnesyl diphosphate (R02003, EC 2.5.1.10). Catalysed by geranylgeranyl diphosphate synthase, type I: B1H29_02230, B1H29_02245, B1H29_05435, B1H29_12300, B1H29_34175.
3. trans,trans-Farnesyl diphosphate + Isopentenyl diphosphate <=> Geranylgeranyl diphosphate. trans,trans-Farnesyl diphosphate + Isopentenyl diphosphate <=> Diphosphate + Geranylgeranyl diphosphate (R02061, EC 2.5.1.29). Catalysed by geranylgeranyl diphosphate synthase, type I: B1H29_02230, B1H29_02245, B1H29_05435, B1H29_12300, B1H29_34175.

Heme biosynthesis, plants and bacteria, glutamate => heme (module M00121, partly present)
1. L-Glutamate <=> L-Glutamyl-tRNA(Glu). tRNA(Glu) + L-Glutamate + ATP <=> L-Glutamyl-tRNA(Glu) + Diphosphate + AMP (R05578, EC 6.1.1.17). Catalysed by glutamyl-tRNA synthetase: B1H29_10870.
2. L-Glutamyl-tRNA(Glu) <=> (S)-4-Amino-5-oxopentanoate. Reaction R04109 (B1H29_16240), as in step 1 of module M00846.
3. (S)-4-Amino-5-oxopentanoate <=> 5-Aminolevulinate. Reaction R02272 (B1H29_15995), as in step 2 of module M00846.
4. 5-Aminolevulinate <=> Porphobilinogen. Reaction R00036 (B1H29_16210), as in step 3 of module M00846.
5. Porphobilinogen <=> Hydroxymethylbilane. Reaction R00084 (B1H29_16235, B1H29_33935), as in step 4 of module M00846.
6. Hydroxymethylbilane <=> Uroporphyrinogen III. Reaction R03165 (B1H29_22710, B1H29_16230), as in step 5 of module M00846.
7. Uroporphyrinogen III <=> Coproporphyrinogen III. Uroporphyrinogen III <=> Coproporphyrinogen III + 4 CO2 (R03197, EC 4.1.1.37). Catalysed by uroporphyrinogen decarboxylase: B1H29_08580.
8. Coproporphyrinogen III <=> Protoporphyrinogen IX. Reaction R03220 or R06895. No gene is listed for this step.
9. Protoporphyrinogen IX <=> Protoporphyrin. Protoporphyrinogen IX + 3 Oxygen <=> Protoporphyrin + 3 Hydrogen peroxide (R03222, EC 1.3.3.4). Catalysed by protoporphyrinogen/coproporphyrinogen III oxidase: B1H29_00660, B1H29_08535, B1H29_36400.
10. Protoporphyrin <=> Heme. Protoporphyrin + Fe2+ <=> Heme + 2 H+ (R00310, EC 4.98.1.1). Catalysed by protoporphyrin/coproporphyrin ferrochelatase: B1H29_09505.

Lysine biosynthesis, DAP aminotransferase pathway, aspartate => lysine (module M00527, partly present)
1. L-Aspartate <=> 4-Phospho-L-aspartate. Reaction R00480 (B1H29_17240), as in step 1 of module M00018.
2. 4-Phospho-L-aspartate <=> L-Aspartate 4-semialdehyde. Reaction R02291 (B1H29_17235, B1H29_24180), as in step 2 of module M00018.
3. L-Aspartate 4-semialdehyde <=> (2S,4S)-4-Hydroxy-2,3,4,5-tetrahydrodipicolinate. L-Aspartate 4-semialdehyde + Pyruvate <=> (2S,4S)-4-Hydroxy-2,3,4,5-tetrahydrodipicolinate + H2O (R10147, EC 4.3.3.7). Catalysed by 4-hydroxy-tetrahydrodipicolinate synthase: B1H29_10065, B1H29_27865, B1H29_28010.
4. (2S,4S)-4-Hydroxy-2,3,4,5-tetrahydrodipicolinate <=> 2,3,4,5-Tetrahydrodipicolinate. 2,3,4,5-Tetrahydrodipicolinate + NAD+ + H2O <=> (2S,4S)-4-Hydroxy-2,3,4,5-tetrahydrodipicolinate + NADH + H+ (R04198, EC 1.17.1.8). Catalysed by 4-hydroxy-tetrahydrodipicolinate reductase: B1H29_10090. Alternatively: 2,3,4,5-Tetrahydrodipicolinate + NADP+ + H2O <=> (2S,4S)-4-Hydroxy-2,3,4,5-tetrahydrodipicolinate + NADPH + H+ (R04199, EC 1.17.1.8). Catalysed by 4-hydroxy-tetrahydrodipicolinate reductase: B1H29_10090.
5. 2,3,4,5-Tetrahydrodipicolinate <=> LL-2,6-Diaminoheptanedioate. Reaction R07613. No gene is listed for this step.
6. LL-2,6-Diaminoheptanedioate <=> meso-2,6-Diaminoheptanedioate (R02735, EC 5.1.1.7). Catalysed by diaminopimelate epimerase: B1H29_09800.
7. meso-2,6-Diaminoheptanedioate <=> L-Lysine. meso-2,6-Diaminoheptanedioate <=> L-Lysine + CO2 (R00451, EC 4.1.1.20). Catalysed by diaminopimelate decarboxylase: B1H29_11965, B1H29_22140, B1H29_35215.

Shikimate pathway, phosphoenolpyruvate + erythrose-4P => chorismate (module M00022, partly present)
1. Phosphoenolpyruvate + D-Erythrose 4-phosphate <=> 2-Dehydro-3-deoxy-D-arabino-heptonate 7-phosphate. Phosphoenolpyruvate + D-Erythrose 4-phosphate + H2O <=> 2-Dehydro-3-deoxy-D-arabino-heptonate 7-phosphate + Orthophosphate (R01826, EC 2.5.1.54). Catalysed by 3-deoxy-7-phosphoheptulonate synthase: B1H29_26780.
2. 2-Dehydro-3-deoxy-D-arabino-heptonate 7-phosphate <=> 3-Dehydroquinate. 2-Dehydro-3-deoxy-D-arabino-heptonate 7-phosphate <=> 3-Dehydroquinate + Orthophosphate (R03083, EC 4.2.3.4). Catalysed by 3-dehydroquinate synthase: B1H29_30150.
3. 3-Dehydroquinate <=> 3-Dehydroshikimate. 3-Dehydroquinate <=> 3-Dehydroshikimate + H2O (R03084, EC 4.2.1.10). Catalysed by 3-dehydroquinate dehydratase II: B1H29_27595.
4. 3-Dehydroshikimate <=> Shikimate. Reaction R02413. No gene is listed for this step.
5. Shikimate <=> Shikimate 3-phosphate. ATP + Shikimate <=> ADP + Shikimate 3-phosphate (R02412, EC 2.7.1.71). Catalysed by shikimate kinase: B1H29_30145.
6. Shikimate 3-phosphate <=> 5-O-(1-Carboxyvinyl)-3-phosphoshikimate. Phosphoenolpyruvate + Shikimate 3-phosphate <=> Orthophosphate + 5-O-(1-Carboxyvinyl)-3-phosphoshikimate (R03460, EC 2.5.1.19). Catalysed by 3-phosphoshikimate 1-carboxyvinyltransferase: B1H29_12490.
7. 5-O-(1-Carboxyvinyl)-3-phosphoshikimate <=> Chorismate. 5-O-(1-Carboxyvinyl)-3-phosphoshikimate <=> Chorismate + Orthophosphate (R01714, EC 4.2.3.5). Catalysed by chorismate synthase: B1H29_30140.

Tryptophan biosynthesis, chorismate => tryptophan (module M00023, partly present)
1. Chorismate <=> Anthranilate. Chorismate + Ammonia <=> Anthranilate + Pyruvate + H2O (R00985, EC 4.1.3.27). Catalysed by anthranilate synthase component I: B1H29_27155. Alternatively: Chorismate + L-Glutamine <=> Anthranilate + Pyruvate + L-Glutamate (R00986, EC 4.1.3.27). Catalysed by anthranilate synthase component I: B1H29_27155.
2. Anthranilate <=> N-(5-Phospho-D-ribosyl)anthranilate. N-(5-Phospho-D-ribosyl)anthranilate + Diphosphate <=> Anthranilate + 5-Phospho-alpha-D-ribose 1-diphosphate (R01073, EC 2.4.2.18). Catalysed by anthranilate phosphoribosyltransferase: B1H29_26615.
3. N-(5-Phospho-D-ribosyl)anthranilate <=> 1-(2-Carboxyphenylamino)-1-deoxy-D-ribulose 5-phosphate (R03509, EC 5.3.1.24). Catalysed by phosphoribosyl isomerase A: B1H29_27120.
4. 1-(2-Carboxyphenylamino)-1-deoxy-D-ribulose 5-phosphate <=> Indoleglycerol phosphate. 1-(2-Carboxyphenylamino)-1-deoxy-D-ribulose 5-phosphate <=> Indoleglycerol phosphate + CO2 + H2O (R03508, EC 4.1.1.48). Catalysed by indole-3-glycerol phosphate synthase: B1H29_27175.
5. Indoleglycerol phosphate <=> L-Tryptophan. L-Serine + Indoleglycerol phosphate <=> L-Tryptophan + D-Glyceraldehyde 3-phosphate + H2O (R02722, EC 4.2.1.20). Catalysed by tryptophan synthase alpha chain: B1H29_27190; tryptophan synthase beta chain: B1H29_27185.

Riboflavin biosynthesis, plants and bacteria, GTP => riboflavin/FMN/FAD (module M00125, partly present)
1. GTP <=> 2,5-Diamino-6-(5-phospho-D-ribosylamino)pyrimidin-4(3H)-one. GTP + 4 H2O <=> Formate + 2,5-Diamino-6-(5-phospho-D-ribosylamino)pyrimidin-4(3H)-one + 2 Orthophosphate (R00425, EC 3.5.4.25). Catalysed by GTP cyclohydrolase II: B1H29_06010; 3,4-dihydroxy 2-butanone 4-phosphate synthase / GTP cyclohydrolase II: B1H29_30385.
2. 2,5-Diamino-6-(5-phospho-D-ribosylamino)pyrimidin-4(3H)-one <=> 5-Amino-6-(5'-phosphoribosylamino)uracil. Reaction R03459. No gene is listed for this step.
3. 5-Amino-6-(5'-phosphoribosylamino)uracil <=> 5-Amino-6-(5'-phospho-D-ribitylamino)uracil. Reaction R03458. No gene is listed for this step.
4. 5-Amino-6-(5'-phospho-D-ribitylamino)uracil <=> 5-Amino-6-(1-D-ribitylamino)uracil. Reaction R07280. No gene is listed for this step.
5. New starting compound: D-Ribulose 5-phosphate <=> L-3,4-Dihydroxybutan-2-one 4-phosphate. D-Ribulose 5-phosphate <=> L-3,4-Dihydroxybutan-2-one 4-phosphate + Formate (R07281, EC 4.1.99.12). Catalysed by 3,4-dihydroxy 2-butanone 4-phosphate synthase / GTP cyclohydrolase II: B1H29_30385.
6. 5-Amino-6-(1-D-ribitylamino)uracil + L-3,4-Dihydroxybutan-2-one 4-phosphate <=> 6,7-Dimethyl-8-(D-ribityl)lumazine. 5-Amino-6-(1-D-ribitylamino)uracil + L-3,4-Dihydroxybutan-2-one 4-phosphate <=> 6,7-Dimethyl-8-(D-ribityl)lumazine + 2 H2O + Orthophosphate (R04457, EC 2.5.1.78). Catalysed by 6,7-dimethyl-8-ribityllumazine synthase: B1H29_30390.
7. 6,7-Dimethyl-8-(D-ribityl)lumazine <=> Riboflavin. 2 6,7-Dimethyl-8-(D-ribityl)lumazine <=> Riboflavin + 5-Amino-6-(1-D-ribitylamino)uracil (R00066, EC 2.5.1.9). Catalysed by riboflavin synthase: B1H29_30375.
8. Riboflavin <=> FMN. ATP + Riboflavin <=> ADP + FMN (R00549, EC 2.7.1.26). Catalysed by riboflavin kinase / FMN adenylyltransferase: B1H29_10150.
9. FMN <=> FAD. ATP + FMN <=> Diphosphate + FAD (R00161, EC 2.7.7.2). Catalysed by riboflavin kinase / FMN adenylyltransferase: B1H29_10150.

Glyoxylate cycle (module M00012, partly present)
1. Acetyl-CoA + Oxaloacetate <=> Citrate. Citrate + CoA <=> Acetyl-CoA + H2O + Oxaloacetate (R00351, EC 2.3.3.1). Catalysed by citrate synthase: B1H29_09610, B1H29_09615, B1H29_21035, B1H29_23825.
2. Citrate <=> cis-Aconitate. Citrate <=> cis-Aconitate + H2O (R01325, EC 4.2.1.3). Catalysed by aconitate hydratase A / 2-methylisocitrate dehydratase: B1H29_08750.
3. cis-Aconitate <=> Isocitrate. Isocitrate <=> cis-Aconitate + H2O (R01900, EC 4.2.1.3). Catalysed by aconitate hydratase A / 2-methylisocitrate dehydratase: B1H29_08750.
4. Isocitrate <=> Glyoxylate. Reaction R00479. No gene is listed for this step.
5. Acetyl-CoA + Glyoxylate <=> (S)-Malate. (S)-Malate + CoA <=> Acetyl-CoA + H2O + Glyoxylate (R00472, EC 2.3.3.9). Catalysed by malate synthase: B1H29_07165.
6. (S)-Malate <=> Oxaloacetate. (S)-Malate + NAD+ <=> Oxaloacetate + NADH + H+ (R00342, EC 1.1.1.37). Catalysed by malate dehydrogenase: B1H29_14330.

Trehalose biosynthesis, D-glucose-1P => trehalose (module M00565, partly present)
1. D-Glucose 1-phosphate <=> ADP-glucose. ATP + D-Glucose 1-phosphate <=> Diphosphate + ADP-glucose (R00948, EC 2.7.7.27). Catalysed by glucose-1-phosphate adenylyltransferase: B1H29_04210.
2. ADP-glucose <=> Amylose. Reaction R02421. No gene is listed for this step.
3. Amylose <=> Starch (R02110, EC 2.4.1.18). Catalysed by 1,4-alpha-glucan branching enzyme: B1H29_33880.
4. Starch <=> Maltodextrin. Starch + n H2O <=> (n+1) Maltodextrin (R11261, EC 3.2.1.68). Catalysed by isoamylase: B1H29_08290, B1H29_11345, B1H29_33910.
5. Maltodextrin <=> 1-alpha-D-[(1->4)-alpha-D-Glucosyl](n-1)-alpha-D-glucopyranoside (R01824, EC 5.4.99.15). Catalysed by (1->4)-alpha-D-glucan 1-alpha-D-glucosylmutase: B1H29_08295.
6. 1-alpha-D-[(1->4)-alpha-D-Glucosyl](n-1)-alpha-D-glucopyranoside <=> alpha,alpha-Trehalose. 1-alpha-D-[(1->4)-alpha-D-Glucosyl](n-1)-alpha-D-glucopyranoside + H2O <=> alpha,alpha-Trehalose + Maltodextrin (R11256, EC 3.2.1.141). Catalysed by maltooligosyltrehalose trehalohydrolase: B1H29_08315.

Phenylalanine biosynthesis, chorismate => phenylpyruvate => phenylalanine (module M00024, partly present)
1. Chorismate <=> Prephenate (R01715, EC 5.4.99.5). Catalysed by chorismate mutase: B1H29_27275; chorismate mutase: B1H29_14570; chorismate mutase: B1H29_28730.
2. Prephenate <=> Phenylpyruvate. Prephenate <=> Phenylpyruvate + H2O + CO2 (R01373, EC 4.2.1.51). Catalysed by prephenate dehydratase: B1H29_18980.
3. Phenylpyruvate <=> L-Phenylalanine. L-Phenylalanine + 2-Oxoglutarate <=> Phenylpyruvate + L-Glutamate (R00694, EC 2.6.1.1, 2.6.1.9). Catalysed by aspartate aminotransferase: B1H29_15220; histidinol-phosphate aminotransferase: B1H29_18880, B1H29_27105, B1H29_28185.

Ergothioneine biosynthesis, bacteria, histidine => ergothioneine (module M01062, partly present)
1. L-Glutamate + L-Cysteine => gamma-L-Glutamyl-L-cysteine. ATP + L-Glutamate + L-Cysteine <=> ADP + Orthophosphate + gamma-L-Glutamyl-L-cysteine (R00894, EC 6.3.2.2). Catalysed by glutamate---cysteine ligase: B1H29_03965.
2. New starting compound: L-Histidine => Hercynine. L-Histidine + 3 S-Adenosyl-L-methionine + H+ <=> Hercynine + 3 S-Adenosyl-L-homocysteine (R01169, EC 2.1.1.44). Catalysed by L-histidine Nalpha-methyltransferase: B1H29_03980.
3. gamma-L-Glutamyl-L-cysteine + Hercynine => gamma-L-Glutamyl-S-(hercyn-2-yl)-L-cysteine S-oxide. Hercynine + gamma-L-Glutamyl-L-cysteine + Oxygen <=> gamma-L-Glutamyl-S-(hercyn-2-yl)-L-cysteine S-oxide + H2O (R11013, EC 1.14.99.50). Catalysed by gamma-glutamyl hercynylcysteine S-oxide synthase: B1H29_03970.
4. gamma-L-Glutamyl-S-(hercyn-2-yl)-L-cysteine S-oxide => S-(Hercyn-2-yl)-L-cysteine S-oxide. gamma-L-Glutamyl-S-(hercyn-2-yl)-L-cysteine S-oxide + H2O <=> S-(Hercyn-2-yl)-L-cysteine S-oxide + L-Glutamate (R11021, EC 3.5.1.118). Catalysed by gamma-glutamyl hercynylcysteine S-oxide hydrolase: B1H29_03975.
5. S-(Hercyn-2-yl)-L-cysteine S-oxide => Ergothioneine. Reaction R11023. No gene is listed for this step.

dTDP-L-olivose biosynthesis (module M00801, partly present)
1. dTDP-4-oxo-6-deoxy-D-glucose <=> dTDP-3,4-dioxo-2,6-dideoxy-D-glucose. dTDP-4-oxo-6-deoxy-D-glucose <=> dTDP-3,4-dioxo-2,6-dideoxy-D-glucose + H2O (R05518, EC 4.2.1.159). Catalysed by dTDP-4-dehydro-6-deoxy-alpha-D-glucopyranose 2,3-dehydratase: B1H29_00715, B1H29_36345.
2. dTDP-3,4-dioxo-2,6-dideoxy-D-glucose <=> dTDP-4-oxo-2,6-dideoxy-D-glucose. dTDP-3,4-dioxo-2,6-dideoxy-D-glucose + NADPH + H+ <=> dTDP-4-oxo-2,6-dideoxy-D-glucose + NADP+ (R05526, EC 1.1.1.384). Catalysed by dTDP-3,4-didehydro-2,6-dideoxy-alpha-D-glucose 3-reductase: B1H29_00610, B1H29_36450.
3. dTDP-4-oxo-2,6-dideoxy-D-glucose <=> dTDP-4-oxo-2,6-dideoxy-L-mannose. Reaction R08597. No gene is listed for this step.
4. dTDP-4-oxo-2,6-dideoxy-L-mannose <=> dTDP-L-olivose. Reaction R06434. No gene is listed for this step.

dTDP-L-Rha biosynthesis, Glc-1P => dTDP-L-Rha (module M00793, partly present)
1. D-Glucose 1-phosphate <=> dTDP-glucose. dTTP + D-Glucose 1-phosphate <=> Diphosphate + dTDP-glucose (R02328, EC 2.7.7.24). Catalysed by glucose-1-phosphate thymidylyltransferase: B1H29_00605, B1H29_04370, B1H29_36455.
2. dTDP-glucose <=> dTDP-4-oxo-6-deoxy-D-glucose. dTDP-glucose <=> dTDP-4-oxo-6-deoxy-D-glucose + H2O (R06513, EC 4.2.1.46). Catalysed by dTDP-glucose 4,6-dehydratase: B1H29_00710, B1H29_03180, B1H29_04365, B1H29_07495, B1H29_34105, B1H29_36350.
3. dTDP-4-oxo-6-deoxy-D-glucose <=> dTDP-4-dehydro-beta-L-rhamnose. Reaction R06514. No gene is listed for this step.
4. dTDP-4-dehydro-beta-L-rhamnose <=> dTDP-L-rhamnose. Reaction R02777. No gene is listed for this step.

Zeaxanthin biosynthesis, lycopene => beta-carotene => zeaxanthin (module M01045, partly present)
1. Lycopene <=> gamma-Carotene (R05341, EC 5.5.1.19). Catalysed by lycopene beta-cyclase: B1H29_34220.
2. gamma-Carotene <=> beta-Carotene (R03824, EC 5.5.1.19). Catalysed by lycopene beta-cyclase: B1H29_34220.
3. beta-Carotene <=> beta-Cryptoxanthin. Reaction R07558. No gene is listed for this step.
4. beta-Cryptoxanthin <=> Zeaxanthin. Reaction R07559. No gene is listed for this step.
